2-Oxocarboxylic acid metabolism - Stutzerimonas frequens
KEGG pathway psed01210
Organism: Stutzerimonas frequens (Prokaryotes > Bacteria > other Gammaproteobacteria > Stutzerimonas)
Projected from a reference pathway through KEGG orthologs, so not all of it need apply to this organism.
Only part of this genome's gene assignments is listed here.
Class: Pathway map

2-Oxocarboxylic acids, also called 2-oxo acids and alpha-keto acids, are the most elementary set of metabolites that includes pyruvate (2-oxopropanoate), 2-oxobutanoate, oxaloacetate (2-oxosuccinate) and 2-oxoglutarate. This diagram illustrates the architecture of chain extension and modification reaction modules for 2-oxocarboxylic acids. The chain extension module RM001 is a tricarboxylic pathway where acetyl-CoA derived carbon is used to extend the chain length by one. The chain modification modules RM002 (including RM032) and RM033, together with a reductive amination step (RC00006 or RC00036), generate basic and branched-chain amino acids, respectively. The modification module RM030 is used in the biosynthesis of glucosinolates, a class of plant secondary metabolites, for conversion to oxime followed by addition of thio-glucose moiety. Furthermore, the chain extension from 2-oxoadipate to 2-oxosuberate is followed by coenzyme B biosynthesis in methonogenic archaea.

Valine/isoleucine biosynthesis, pyruvate => valine / 2-oxobutanoate => isoleucine (module M00019, complete in this genome)
1. Pyruvate => (S)-2-Acetolactate. (S)-2-Acetolactate + CO2 <=> 2 Pyruvate (R00226, EC 2.2.1.6). Catalysed by acetolactate synthase I/II/III large subunit: DM292_02330; acetolactate synthase I/III small subunit: DM292_02335.
2. (S)-2-Acetolactate <=> 3-Hydroxy-3-methyl-2-oxobutanoic acid (R05071, EC 1.1.1.86). Catalysed by ketol-acid reductoisomerase: DM292_02340.
3. 3-Hydroxy-3-methyl-2-oxobutanoic acid => (R)-2,3-Dihydroxy-3-methylbutanoate. (R)-2,3-Dihydroxy-3-methylbutanoate + NADP+ <=> 3-Hydroxy-3-methyl-2-oxobutanoic acid + NADPH + H+ (R04440, EC 1.1.1.86). Catalysed by ketol-acid reductoisomerase: DM292_02340.
- Alternative to steps 2-3: (S)-2-Acetolactate => (R)-2,3-Dihydroxy-3-methylbutanoate. (R)-2,3-Dihydroxy-3-methylbutanoate + NADP+ <=> (S)-2-Acetolactate + NADPH + H+ (R04439, EC 1.1.1.86). Catalysed by ketol-acid reductoisomerase: DM292_02340.
4. (R)-2,3-Dihydroxy-3-methylbutanoate => 3-Methyl-2-oxobutanoic acid. (R)-2,3-Dihydroxy-3-methylbutanoate <=> 3-Methyl-2-oxobutanoic acid + H2O (R04441, EC 4.2.1.9). Catalysed by dihydroxy-acid dehydratase: DM292_20440.
5. 3-Methyl-2-oxobutanoic acid <=> L-Valine. L-Valine + 2-Oxoglutarate <=> 3-Methyl-2-oxobutanoic acid + L-Glutamate (R01214, EC 2.6.1.42). Catalysed by branched-chain amino acid aminotransferase: DM292_00080.
6. New starting compound: 2-Oxobutanoate => (S)-2-Aceto-2-hydroxybutanoate. Pyruvate + 2-Oxobutanoate <=> (S)-2-Aceto-2-hydroxybutanoate + CO2 (R08648, EC 2.2.1.6). Catalysed by acetolactate synthase I/II/III large subunit: DM292_02330; acetolactate synthase I/III small subunit: DM292_02335.
7. (S)-2-Aceto-2-hydroxybutanoate <=> (R)-3-Hydroxy-3-methyl-2-oxopentanoate (R05069, EC 1.1.1.86). Catalysed by ketol-acid reductoisomerase: DM292_02340.
8. (R)-3-Hydroxy-3-methyl-2-oxopentanoate => (R)-2,3-Dihydroxy-3-methylpentanoate. (R)-2,3-Dihydroxy-3-methylpentanoate + NADP+ <=> (R)-3-Hydroxy-3-methyl-2-oxopentanoate + NADPH + H+ (R05068, EC 1.1.1.86). Catalysed by ketol-acid reductoisomerase: DM292_02340.
9. (R)-2,3-Dihydroxy-3-methylpentanoate => (S)-3-Methyl-2-oxopentanoic acid. (R)-2,3-Dihydroxy-3-methylpentanoate <=> (S)-3-Methyl-2-oxopentanoic acid + H2O (R05070, EC 4.2.1.9). Catalysed by dihydroxy-acid dehydratase: DM292_20440.
10. (S)-3-Methyl-2-oxopentanoic acid <=> L-Isoleucine. L-Isoleucine + 2-Oxoglutarate <=> (S)-3-Methyl-2-oxopentanoic acid + L-Glutamate (R02199, EC 2.6.1.42). Catalysed by branched-chain amino acid aminotransferase: DM292_00080.

Citrate cycle, first carbon oxidation, oxaloacetate => 2-oxoglutarate (module M00010, complete in this genome)
1. Oxaloacetate + Acetyl-CoA => Citrate. Citrate + CoA <=> Acetyl-CoA + H2O + Oxaloacetate (R00351, EC 2.3.3.1, 2.3.3.5). Catalysed by citrate synthase: gltA (DM292_10130); 2-methylcitrate synthase: DM292_09260.
2. Citrate => Isocitrate. Citrate <=> cis-Aconitate + H2O (R01325, EC 4.2.1.3). Catalysed by aconitate hydratase: acnA (DM292_10240); aconitate hydratase 2 / 2-methylisocitrate dehydratase: acnB (DM292_09200). Then: Isocitrate <=> cis-Aconitate + H2O (R01900, EC 4.2.1.3). Catalysed by aconitate hydratase: acnA; aconitate hydratase 2 / 2-methylisocitrate dehydratase: acnB. Alternatively: Citrate <=> Isocitrate (R01324, EC 4.2.1.3). Catalysed by aconitate hydratase: acnA; aconitate hydratase 2 / 2-methylisocitrate dehydratase: acnB.
3. Isocitrate => 2-Oxoglutarate. Isocitrate + NADP+ <=> Oxalosuccinate + NADPH + H+ (R01899, EC 1.1.1.42). Catalysed by isocitrate dehydrogenase: DM292_07870, DM292_07875. Then: Oxalosuccinate <=> 2-Oxoglutarate + CO2 (R00268, EC 1.1.1.42). Catalysed by isocitrate dehydrogenase: DM292_07870, DM292_07875. Alternatively: Isocitrate + NADP+ <=> 2-Oxoglutarate + CO2 + NADPH + H+ (R00267, EC 1.1.1.42). Catalysed by isocitrate dehydrogenase: DM292_07870, DM292_07875.

Leucine biosynthesis, 2-oxoisovalerate => 2-oxoisocaproate (module M00432, complete in this genome)
1. 3-Methyl-2-oxobutanoic acid + Acetyl-CoA => alpha-Isopropylmalate. alpha-Isopropylmalate + CoA <=> Acetyl-CoA + 3-Methyl-2-oxobutanoic acid + H2O (R01213, EC 2.3.3.13). Catalysed by 2-isopropylmalate synthase: DM292_02430, leuA (DM292_03545).
2. alpha-Isopropylmalate => (2R,3S)-3-Isopropylmalate. alpha-Isopropylmalate <=> 2-Isopropylmaleate + H2O (R03968, EC 4.2.1.33). Catalysed by 3-isopropylmalate/(R)-2-methylmalate dehydratase large subunit: leuC (DM292_10700); 3-isopropylmalate/(R)-2-methylmalate dehydratase small subunit: leuD (DM292_10695). Then: (2R,3S)-3-Isopropylmalate <=> 2-Isopropylmaleate + H2O (R04001, EC 4.2.1.33). Catalysed by 3-isopropylmalate/(R)-2-methylmalate dehydratase large subunit: leuC; 3-isopropylmalate/(R)-2-methylmalate dehydratase small subunit: leuD.
3. (2R,3S)-3-Isopropylmalate => 4-Methyl-2-oxopentanoate. (2R,3S)-3-Isopropylmalate + NAD+ <=> (2S)-2-Isopropyl-3-oxosuccinate + NADH + H+ (R04426, EC 1.1.1.85). Catalysed by 3-isopropylmalate dehydrogenase: leuB (DM292_10690). Then: 4-Methyl-2-oxopentanoate + CO2 <=> (2S)-2-Isopropyl-3-oxosuccinate (R01652). Non-enzymatic.

Ectoine biosynthesis, aspartate => ectoine (module M00033, complete in this genome)
1. L-Aspartate => 4-Phospho-L-aspartate. ATP + L-Aspartate <=> ADP + 4-Phospho-L-aspartate (R00480, EC 2.7.2.4). Catalysed by aspartate kinase: DM292_12595, DM292_17920.
2. 4-Phospho-L-aspartate => L-Aspartate 4-semialdehyde. L-Aspartate 4-semialdehyde + Orthophosphate + NADP+ <=> 4-Phospho-L-aspartate + NADPH + H+ (R02291, EC 1.2.1.11). Catalysed by aspartate-semialdehyde dehydrogenase: asd (DM292_10685).
3. L-Aspartate 4-semialdehyde => L-2,4-Diaminobutanoate. L-Glutamate + L-Aspartate 4-semialdehyde <=> 2-Oxoglutarate + L-2,4-Diaminobutanoate (R06977, EC 2.6.1.76). Catalysed by diaminobutyrate-2-oxoglutarate transaminase: ectB (DM292_17905).
4. L-2,4-Diaminobutanoate => N(gamma)-Acetyldiaminobutyrate. L-2,4-Diaminobutanoate + Acetyl-CoA <=> N(gamma)-Acetyldiaminobutyrate + CoA (R06978, EC 2.3.1.178). Catalysed by L-2,4-diaminobutyric acid acetyltransferase: ectA (DM292_17900).
5. N(gamma)-Acetyldiaminobutyrate => Ectoine. N(gamma)-Acetyldiaminobutyrate <=> H2O + Ectoine (R06979, EC 4.2.1.108). Catalysed by L-ectoine synthase: DM292_17910.

Ornithine biosynthesis, glutamate => ornithine (module M00028, partly present)
1. L-Glutamate => N-Acetyl-L-glutamate. Acetyl-CoA + L-Glutamate <=> CoA + N-Acetyl-L-glutamate (R00259, EC 2.3.1.1). Catalysed by glutamate N-acetyltransferase / amino-acid N-acetyltransferase: argJ (DM292_02835); amino-acid N-acetyltransferase: argA (DM292_17405).
2. N-Acetyl-L-glutamate => N-Acetyl-L-glutamate 5-phosphate. ATP + N-Acetyl-L-glutamate <=> ADP + N-Acetyl-L-glutamate 5-phosphate (R02649, EC 2.7.2.8). Catalysed by acetylglutamate kinase: argB (DM292_16365).
3. N-Acetyl-L-glutamate 5-phosphate => N-Acetyl-L-glutamate 5-semialdehyde. N-Acetyl-L-glutamate 5-semialdehyde + Orthophosphate + NADP+ <=> N-Acetyl-L-glutamate 5-phosphate + NADPH + H+ (R03443, EC 1.2.1.38). Catalysed by N-acetyl-gamma-glutamyl-phosphate reductase: DM292_15525.
4. N-Acetyl-L-glutamate 5-semialdehyde => N-Acetylornithine. Reaction R02283.
5. N-Acetylornithine => L-Ornithine. N-Acetylornithine + H2O <=> Acetate + L-Ornithine (R00669, EC 3.5.1.16). Catalysed by acetylornithine deacetylase: DM292_17410. Alternatively: N-Acetylornithine + L-Glutamate <=> L-Ornithine + N-Acetyl-L-glutamate (R02282, EC 2.3.1.35). Catalysed by glutamate N-acetyltransferase / amino-acid N-acetyltransferase: argJ.

Isoleucine biosynthesis, pyruvate => 2-oxobutanoate (module M00535, partly present)
1. Pyruvate => (R)-2-Methylmalate. Reaction R07399.
2. (R)-2-Methylmalate => 2-Methylmaleate. (R)-2-Methylmalate <=> 2-Methylmaleate + H2O (R03896, EC 4.2.1.35). Catalysed by 3-isopropylmalate/(R)-2-methylmalate dehydratase large subunit: leuC; 3-isopropylmalate/(R)-2-methylmalate dehydratase small subunit: leuD.
3. 2-Methylmaleate => D-erythro-3-Methylmalate. 2-Methylmaleate + H2O <=> D-erythro-3-Methylmalate (R03898, EC 4.2.1.35). Catalysed by 3-isopropylmalate/(R)-2-methylmalate dehydratase large subunit: leuC; 3-isopropylmalate/(R)-2-methylmalate dehydratase small subunit: leuD.
4. D-erythro-3-Methylmalate => 2-Oxobutanoate. 2-Oxobutanoate + CO2 + NADH + H+ <=> D-erythro-3-Methylmalate + NAD+ (R00994, EC 1.1.1.85). Catalysed by 3-isopropylmalate dehydrogenase: leuB.

Further reactions
- 2-Oxoglutarate <=> L-Glutamate. L-Alanine + 2-Oxoglutarate <=> Pyruvate + L-Glutamate (R00258, EC 2.6.1.2). Catalysed by alanine-synthesizing transaminase: DM292_06060.
- Links 2-Oxoglutarate + L-Phenylalanine and L-Glutamate + Phenylpyruvate. L-Phenylalanine + 2-Oxoglutarate <=> Phenylpyruvate + L-Glutamate (R00694, EC 2.6.1.1). Catalysed by aspartate aminotransferase: DM292_01375.
- Links 2-Oxoglutarate + L-Tyrosine and L-Glutamate + 3-(4-Hydroxyphenyl)pyruvate. L-Tyrosine + 2-Oxoglutarate <=> 3-(4-Hydroxyphenyl)pyruvate + L-Glutamate (R00734, EC 2.6.1.1). Catalysed by aspartate aminotransferase: DM292_01375.
- 2-Oxoglutarate => Succinyl-CoA. 2-Oxoglutarate + CoA + NAD+ <=> Succinyl-CoA + CO2 + NADH + H+ (R08549, EC 1.2.1.105). Catalysed by 2-oxoglutarate dehydrogenase E1 component: DM292_10105; dihydrolipoyl dehydrogenase: lpdA (DM292_10095); 2-oxoglutarate dehydrogenase E2 component (dihydrolipoamide succinyltransferase): DM292_10100.
- 2-Oxoadipate => Glutaryl-CoA. 2-Oxoadipate + CoA + NAD+ <=> Glutaryl-CoA + CO2 + NADH + H+ (R01933, EC 1.2.1.-). Catalysed by dihydrolipoyl dehydrogenase: lpdA; 2-oxoglutarate dehydrogenase E2 component (dihydrolipoamide succinyltransferase): DM292_10100.
- Pyruvate => Acetyl-CoA. Pyruvate + CoA + NAD+ <=> Acetyl-CoA + CO2 + NADH + H+ (R00209, EC 1.2.1.104). Catalysed by pyruvate dehydrogenase E1 component subunit alpha: pdhA (DM292_08755); pyruvate dehydrogenase E1 component subunit beta: DM292_08750; pyruvate dehydrogenase E1 component: aceE (DM292_00070); dihydrolipoyl dehydrogenase: lpdA; pyruvate dehydrogenase E2 component (dihydrolipoyllysine-residue acetyltransferase): aceF (DM292_00065), DM292_08745.
- 3-Methyl-2-oxobutanoic acid => 2-Methylpropanoyl-CoA. 3-Methyl-2-oxobutanoic acid + CoA + NAD+ <=> 2-Methylpropanoyl-CoA + CO2 + NADH + H+ (R01210, EC 1.2.1.25). Catalysed by dihydrolipoyl dehydrogenase: lpdA.
- 2-Oxobutanoate <=> (S)-2-Aminobutanoate. (S)-2-Aminobutanoate + 2-Oxoglutarate <=> 2-Oxobutanoate + L-Glutamate (R10991, EC 2.6.1.42). Catalysed by branched-chain amino acid aminotransferase: DM292_00080.
- (S)-3-Methyl-2-oxopentanoic acid => (S)-2-Methylbutanoyl-CoA. (S)-3-Methyl-2-oxopentanoic acid + CoA + NAD+ <=> (S)-2-Methylbutanoyl-CoA + CO2 + NADH + H+ (R03171, EC 1.2.1.25). Catalysed by dihydrolipoyl dehydrogenase: lpdA.
- Oxaloacetate <=> L-Aspartate. L-Aspartate + 2-Oxoglutarate <=> Oxaloacetate + L-Glutamate (R00355, EC 2.6.1.1). Catalysed by aspartate aminotransferase: DM292_01375.
- alpha-Isopropylmalate => (2R,3S)-3-Isopropylmalate. (2R,3S)-3-Isopropylmalate <=> alpha-Isopropylmalate (R10170, EC 4.2.1.33). Catalysed by 3-isopropylmalate/(R)-2-methylmalate dehydratase large subunit: leuC; 3-isopropylmalate/(R)-2-methylmalate dehydratase small subunit: leuD.
- (2R,3S)-3-Isopropylmalate => 4-Methyl-2-oxopentanoate. (2R,3S)-3-Isopropylmalate + NAD+ <=> 4-Methyl-2-oxopentanoate + CO2 + NADH + H+ (R10052, EC 1.1.1.85). Catalysed by 3-isopropylmalate dehydrogenase: leuB.
- 4-Methyl-2-oxopentanoate <=> L-Leucine. L-Leucine + 2-Oxoglutarate <=> 4-Methyl-2-oxopentanoate + L-Glutamate (R01090, EC 2.6.1.42). Catalysed by branched-chain amino acid aminotransferase: DM292_00080.
- 4-Methyl-2-oxopentanoate => 3-Methylbutanoyl-CoA. 4-Methyl-2-oxopentanoate + CoA + NAD+ <=> 3-Methylbutanoyl-CoA + CO2 + NADH + H+ (R01651, EC 1.2.1.25). Catalysed by dihydrolipoyl dehydrogenase: lpdA.
- 2-(2'-Methylthio)ethylmalic acid <=> 3-(2'-Methylthio)ethylmalic acid (R08620, EC 4.2.1.170). Catalysed by 3-isopropylmalate/(R)-2-methylmalate dehydratase large subunit: leuC.
- Links 2-Oxo-5-methylthiopentanoic acid and Homomethionine. 2-Oxo-5-methylthiopentanoic acid + L-Amino acid <=> Homomethionine + 2-Oxo acid (R08622, EC 2.6.1.-). Catalysed by branched-chain amino acid aminotransferase: DM292_00080.
- 2-(3'-Methylthio)propylmalic acid <=> 3-(3'-Methylthio)propylmalic acid (R08624, EC 4.2.1.170). Catalysed by 3-isopropylmalate/(R)-2-methylmalate dehydratase large subunit: leuC.
- Links 2-Oxo-6-methylthiohexanoic acid and Dihomomethionine. 2-Oxo-6-methylthiohexanoic acid + L-Amino acid <=> Dihomomethionine + 2-Oxo acid (R08626, EC 2.6.1.-). Catalysed by branched-chain amino acid aminotransferase: DM292_00080.
- 2-(4'-Methylthio)butylmalic acid <=> 3-(4'-Methylthio)butylmalic acid (R08628, EC 4.2.1.170). Catalysed by 3-isopropylmalate/(R)-2-methylmalate dehydratase large subunit: leuC.
- 2-(5'-Methylthio)pentylmalic acid <=> 3-(5'-Methylthio)pentylmalic acid (R08634, EC 4.2.1.170). Catalysed by 3-isopropylmalate/(R)-2-methylmalate dehydratase large subunit: leuC.
- 2-(6'-Methylthio)hexylmalic acid <=> 3-(6'-Methylthio)hexylmalic acid (R08641, EC 4.2.1.170). Catalysed by 3-isopropylmalate/(R)-2-methylmalate dehydratase large subunit: leuC.
- 2-(7'-Methylthio)heptylmalic acid <=> 3-(7'-Methylthio)heptylmalic acid (R08645, EC 4.2.1.170). Catalysed by 3-isopropylmalate/(R)-2-methylmalate dehydratase large subunit: leuC.

Modules complete in this genome
- Valine/isoleucine biosynthesis, pyruvate => valine / 2-oxobutanoate => isoleucine (M00019)
- Ectoine biosynthesis, aspartate => ectoine (M00033)
- Citrate cycle, first carbon oxidation, oxaloacetate => 2-oxoglutarate (M00010)
- Citrate cycle, second carbon oxidation, 2-oxoglutarate => oxaloacetate (M00011)
- Leucine biosynthesis, 2-oxoisovalerate => 2-oxoisocaproate (M00432)
- Pyruvate oxidation, pyruvate => acetyl-CoA (M00307)
